Glutathione metabolism in Lactobacillus rhamnosus (strain Lc 705)
Subsystem of Path2Models BMID000000141617, a genome-scale metabolic model of Lactobacillus rhamnosus (strain Lc 705). It holds 9 reactions and 13 genes.
The model assigns no subsystems; reactions are grouped by the KEGG pathway of their KEGG reaction, so a group may be only a fragment of its pathway. Arrows are two-way because the pipeline did not curate directions.

reaction | equation | compartment | EC | gene rule | PMID
D-glucose-6-phosphate:NADP+ 1-oxidoreductase | H(+) + 6-O-phosphono-D-glucono-1,5-lactone + NADPH <-> NADP(+) + beta-D-glucose 6-phosphate(2-) | intracellular | 1.1.1.49 | LC705_00754 or MetaCyc_GHIC_3033_MONOMER | -
6-phospho-D-gluconate:NADP+ 2-oxidoreductase (decarboxylating) | CO(2) + D-ribulose 5-phosphate(2-) + NADPH <-> 6-phosphonatooxy-D-gluconate + NADP(+) | intracellular | 1.1.1.-, 1.1.1.44 | LC705_00265 or LC705_01710 or MetaCyc_GHIC_1823_MONOMER | -
glutathione:NADP+ oxidoreductase | H(+) + glutathione disulfide(2-) + NADPH <-> NADP(+) + 2 glutathione | intracellular | 1.6.4.2, 1.8.1.7 | LC705_02619 or MetaCyc_GHIC_1855_MONOMER | -
glutathione:hydrogen-peroxide oxidoreductase | hydrogen peroxide + 2 glutathione <-> glutathione disulfide(2-) + 2 H2O | intracellular | 1.11.1.9 | LC705_00907 or MetaCyc_GHIC_1481_MONOMER | -
glutathione:lipid-hydroperoxide oxidoreductase | lipid + glutathione disulfide(2-) + 2 H2O <-> alkyl hydroperoxide + 2 glutathione | intracellular | 1.11.1.12 | MetaCyc_GHIC_1481_MONOMER | -
L-ornithine carboxy-lyase (putrescine-forming) | H(+) + L-ornithinium(1+) <-> putrescine + CO(2) | intracellular | 4.1.1.17 | LC705_01682 or MetaCyc_GHIC_2636_MONOMER | -
R04951 | H2O + R-S-Cysteinylglycine <-> S-alkyl-L-cysteine + glycine | intracellular | 3.4.11.1, 3.4.11.2, 3.4.11.23, 3.4.13.- | LC705_00543 | -
L-cysteinylglycine dipeptidase | H2O + L-cysteinylglycine <-> glycine + L-cysteine zwitterion | intracellular | 3.4.11.1, 3.4.11.2, 3.4.11.23, 3.4.13.-, 3.4.13.18, 3.4.13.3 | LC705_00543 | -
L-glutamate:L-cysteine gamma-ligase (ADP-forming) | H(+) + L-gamma-glutamyl-L-cysteinate(1-) + ADP + phosphate <-> ATP + L-cysteine zwitterion + L-glutamate | intracellular | 6.3.2.2 | LC705_01231 | -